# Fatty acid metabolism - Trichlorobacter lovleyi
KEGG pathway glo01212
Organism: Trichlorobacter lovleyi (Prokaryotes > Bacteria > Thermodesulfobacteriota > Trichlorobacter)
Projected from a reference pathway through KEGG orthologs, so not all of it need apply to this organism.
Class: Pathway map

## Fatty acid biosynthesis, elongation (module M00083, complete in this genome)
Step 1: Acetyl-[acyl-carrier protein] + Malonyl-[acyl-carrier protein] => Acetoacetyl-[acp]. Acetyl-[acyl-carrier protein] + Malonyl-[acyl-carrier protein] <=> Acetoacetyl-[acp] + CO2 + Acyl-carrier protein (R04355, EC 2.3.1.179). Catalysed by 3-oxoacyl-[acyl-carrier-protein] synthase II: Glov_1934, Glov_2192, Glov_2193.
Step 2: Acetoacetyl-[acp] => (3R)-3-Hydroxybutanoyl-[acyl-carrier protein]. (3R)-3-Hydroxybutanoyl-[acyl-carrier protein] + NADP+ <=> Acetoacetyl-[acp] + NADPH + H+ (R04533, EC 1.1.1.100). Catalysed by 3-oxoacyl-[acyl-carrier protein] reductase: Glov_1936, Glov_2194.
Step 3: (3R)-3-Hydroxybutanoyl-[acyl-carrier protein] => But-2-enoyl-[acyl-carrier protein]. (3R)-3-Hydroxybutanoyl-[acyl-carrier protein] <=> But-2-enoyl-[acyl-carrier protein] + H2O (R04428, EC 4.2.1.59). Catalysed by 3-hydroxyacyl-[acyl-carrier-protein] dehydratase: Glov_0763, Glov_1937, Glov_2191.
Step 4: But-2-enoyl-[acyl-carrier protein] => Butyryl-[acp]. Butyryl-[acp] + NAD+ <=> But-2-enoyl-[acyl-carrier protein] + NADH + H+ (R04429, EC 1.3.1.9). Catalysed by enoyl-[acyl-carrier protein] reductase I: Glov_2912, Glov_3422. Alternatively: Butyryl-[acp] + NADP+ <=> But-2-enoyl-[acyl-carrier protein] + NADPH + H+ (R04430, EC 1.3.1.10). Catalysed by enoyl-[acyl-carrier protein] reductase I: Glov_2912, Glov_3422.
Step 5: Butyryl-[acp] + Malonyl-[acyl-carrier protein] => 3-Oxohexanoyl-[acp]. Butyryl-[acp] + Malonyl-[acyl-carrier protein] <=> 3-Oxohexanoyl-[acp] + CO2 + Acyl-carrier protein (R04952, EC 2.3.1.179). Catalysed by 3-oxoacyl-[acyl-carrier-protein] synthase II: Glov_1934, Glov_2192, Glov_2193.
Step 6: 3-Oxohexanoyl-[acp] => (3R)-3-Hydroxyhexanoyl-[acyl-carrier protein]. (3R)-3-Hydroxyhexanoyl-[acyl-carrier protein] + NADP+ <=> 3-Oxohexanoyl-[acp] + NADPH + H+ (R04953, EC 1.1.1.100). Catalysed by 3-oxoacyl-[acyl-carrier protein] reductase: Glov_1936, Glov_2194.
Step 7: (3R)-3-Hydroxyhexanoyl-[acyl-carrier protein] => trans-Hex-2-enoyl-[acp]. (3R)-3-Hydroxyhexanoyl-[acyl-carrier protein] <=> trans-Hex-2-enoyl-[acp] + H2O (R04954, EC 4.2.1.59). Catalysed by 3-hydroxyacyl-[acyl-carrier-protein] dehydratase: Glov_0763, Glov_1937, Glov_2191.
Step 8: trans-Hex-2-enoyl-[acp] => Hexanoyl-[acp]. Hexanoyl-[acp] + NAD+ <=> trans-Hex-2-enoyl-[acp] + NADH + H+ (R04955, EC 1.3.1.9). Catalysed by enoyl-[acyl-carrier protein] reductase I: Glov_2912, Glov_3422. Alternatively: Hexanoyl-[acp] + NADP+ <=> trans-Hex-2-enoyl-[acp] + NADPH + H+ (R04956, EC 1.3.1.10). Catalysed by enoyl-[acyl-carrier protein] reductase I: Glov_2912, Glov_3422.
Step 9: Hexanoyl-[acp] + Malonyl-[acyl-carrier protein] => 3-Oxooctanoyl-[acp]. Hexanoyl-[acp] + Malonyl-[acyl-carrier protein] <=> 3-Oxooctanoyl-[acp] + CO2 + Acyl-carrier protein (R04957, EC 2.3.1.179). Catalysed by 3-oxoacyl-[acyl-carrier-protein] synthase II: Glov_1934, Glov_2192, Glov_2193.
Step 10: 3-Oxooctanoyl-[acp] => (3R)-3-Hydroxyoctanoyl-[acyl-carrier protein]. (3R)-3-Hydroxyoctanoyl-[acyl-carrier protein] + NADP+ <=> 3-Oxooctanoyl-[acp] + NADPH + H+ (R04536, EC 1.1.1.100). Catalysed by 3-oxoacyl-[acyl-carrier protein] reductase: Glov_1936, Glov_2194.
Step 11: (3R)-3-Hydroxyoctanoyl-[acyl-carrier protein] => trans-Oct-2-enoyl-[acp]. (3R)-3-Hydroxyoctanoyl-[acyl-carrier protein] <=> trans-Oct-2-enoyl-[acp] + H2O (R04537, EC 4.2.1.59). Catalysed by 3-hydroxyacyl-[acyl-carrier-protein] dehydratase: Glov_0763, Glov_1937, Glov_2191.
Step 12: trans-Oct-2-enoyl-[acp] => Octanoyl-[acp]. Octanoyl-[acp] + NAD+ <=> trans-Oct-2-enoyl-[acp] + NADH + H+ (R04958, EC 1.3.1.9). Catalysed by enoyl-[acyl-carrier protein] reductase I: Glov_2912, Glov_3422. Alternatively: Octanoyl-[acp] + NADP+ <=> trans-Oct-2-enoyl-[acp] + NADPH + H+ (R04959, EC 1.3.1.10). Catalysed by enoyl-[acyl-carrier protein] reductase I: Glov_2912, Glov_3422.
Step 13: Octanoyl-[acp] + Malonyl-[acyl-carrier protein] => 3-Oxodecanoyl-[acp]. Octanoyl-[acp] + Malonyl-[acyl-carrier protein] <=> 3-Oxodecanoyl-[acp] + CO2 + Acyl-carrier protein (R04960, EC 2.3.1.179). Catalysed by 3-oxoacyl-[acyl-carrier-protein] synthase II: Glov_1934, Glov_2192, Glov_2193.
Step 14: 3-Oxodecanoyl-[acp] => (3R)-3-Hydroxydecanoyl-[acyl-carrier protein]. (3R)-3-Hydroxydecanoyl-[acyl-carrier protein] + NADP+ <=> 3-Oxodecanoyl-[acp] + NADPH (R04534, EC 1.1.1.100). Catalysed by 3-oxoacyl-[acyl-carrier protein] reductase: Glov_1936, Glov_2194.
Step 15: (3R)-3-Hydroxydecanoyl-[acyl-carrier protein] => trans-Dec-2-enoyl-[acp]. (3R)-3-Hydroxydecanoyl-[acyl-carrier protein] <=> trans-Dec-2-enoyl-[acp] + H2O (R04535, EC 4.2.1.59). Catalysed by 3-hydroxyacyl-[acyl-carrier-protein] dehydratase: Glov_0763, Glov_1937, Glov_2191.
Step 16: trans-Dec-2-enoyl-[acp] => Decanoyl-[acp]. Decanoyl-[acp] + NAD+ <=> trans-Dec-2-enoyl-[acp] + NADH + H+ (R04961, EC 1.3.1.9). Catalysed by enoyl-[acyl-carrier protein] reductase I: Glov_2912, Glov_3422. Alternatively: Decanoyl-[acp] + NADP+ <=> trans-Dec-2-enoyl-[acp] + NADPH + H+ (R04962, EC 1.3.1.10). Catalysed by enoyl-[acyl-carrier protein] reductase I: Glov_2912, Glov_3422.
Step 17: Decanoyl-[acp] + Malonyl-[acyl-carrier protein] => 3-Oxododecanoyl-[acp]. Decanoyl-[acp] + Malonyl-[acyl-carrier protein] <=> 3-Oxododecanoyl-[acp] + CO2 + Acyl-carrier protein (R04963, EC 2.3.1.179). Catalysed by 3-oxoacyl-[acyl-carrier-protein] synthase II: Glov_1934, Glov_2192, Glov_2193.
Step 18: 3-Oxododecanoyl-[acp] => (3R)-3-Hydroxydodecanoyl-[acyl-carrier protein]. (3R)-3-Hydroxydodecanoyl-[acyl-carrier protein] + NADP+ <=> 3-Oxododecanoyl-[acp] + NADPH + H+ (R04964, EC 1.1.1.100). Catalysed by 3-oxoacyl-[acyl-carrier protein] reductase: Glov_1936, Glov_2194.
Step 19: (3R)-3-Hydroxydodecanoyl-[acyl-carrier protein] => trans-Dodec-2-enoyl-[acp]. (3R)-3-Hydroxydodecanoyl-[acyl-carrier protein] <=> trans-Dodec-2-enoyl-[acp] + H2O (R04965, EC 4.2.1.59). Catalysed by 3-hydroxyacyl-[acyl-carrier-protein] dehydratase: Glov_0763, Glov_1937, Glov_2191.
Step 20: trans-Dodec-2-enoyl-[acp] => Dodecanoyl-[acyl-carrier protein]. Dodecanoyl-[acyl-carrier protein] + NAD+ <=> trans-Dodec-2-enoyl-[acp] + NADH + H+ (R04724, EC 1.3.1.9). Catalysed by enoyl-[acyl-carrier protein] reductase I: Glov_2912, Glov_3422. Alternatively: Dodecanoyl-[acyl-carrier protein] + NADP+ <=> trans-Dodec-2-enoyl-[acp] + NADPH + H+ (R04725, EC 1.3.1.10). Catalysed by enoyl-[acyl-carrier protein] reductase I: Glov_2912, Glov_3422.
Step 21: Dodecanoyl-[acyl-carrier protein] + Malonyl-[acyl-carrier protein] => 3-Oxotetradecanoyl-[acp]. Dodecanoyl-[acyl-carrier protein] + Malonyl-[acyl-carrier protein] <=> 3-Oxotetradecanoyl-[acp] + CO2 + Acyl-carrier protein (R04726, EC 2.3.1.179). Catalysed by 3-oxoacyl-[acyl-carrier-protein] synthase II: Glov_1934, Glov_2192, Glov_2193.
Step 22: 3-Oxotetradecanoyl-[acp] => (3R)-3-Hydroxytetradecanoyl-[acyl-carrier protein]. (3R)-3-Hydroxytetradecanoyl-[acyl-carrier protein] + NADP+ <=> 3-Oxotetradecanoyl-[acp] + NADPH + H+ (R04566, EC 1.1.1.100). Catalysed by 3-oxoacyl-[acyl-carrier protein] reductase: Glov_1936, Glov_2194.
Step 23: (3R)-3-Hydroxytetradecanoyl-[acyl-carrier protein] => trans-Tetradec-2-enoyl-[acp]. (3R)-3-Hydroxytetradecanoyl-[acyl-carrier protein] <=> trans-Tetradec-2-enoyl-[acp] + H2O (R04568, EC 4.2.1.59). Catalysed by 3-hydroxyacyl-[acyl-carrier-protein] dehydratase: Glov_0763, Glov_1937, Glov_2191.
Step 24: trans-Tetradec-2-enoyl-[acp] => Tetradecanoyl-[acp]. Tetradecanoyl-[acp] + NAD+ <=> trans-Tetradec-2-enoyl-[acp] + NADH + H+ (R04966, EC 1.3.1.9). Catalysed by enoyl-[acyl-carrier protein] reductase I: Glov_2912, Glov_3422. Alternatively: Tetradecanoyl-[acp] + NADP+ <=> trans-Tetradec-2-enoyl-[acp] + NADPH + H+ (R04967, EC 1.3.1.10). Catalysed by enoyl-[acyl-carrier protein] reductase I: Glov_2912, Glov_3422.
Step 25: Tetradecanoyl-[acp] + Malonyl-[acyl-carrier protein] => 3-Oxohexadecanoyl-[acp]. Tetradecanoyl-[acp] + Malonyl-[acyl-carrier protein] <=> 3-Oxohexadecanoyl-[acp] + CO2 + Acyl-carrier protein (R04968, EC 2.3.1.179). Catalysed by 3-oxoacyl-[acyl-carrier-protein] synthase II: Glov_1934, Glov_2192, Glov_2193.
Step 26: 3-Oxohexadecanoyl-[acp] => (3R)-3-Hydroxypalmitoyl-[acyl-carrier protein]. (3R)-3-Hydroxypalmitoyl-[acyl-carrier protein] + NADP+ <=> 3-Oxohexadecanoyl-[acp] + NADPH + H+ (R04543, EC 1.1.1.100). Catalysed by 3-oxoacyl-[acyl-carrier protein] reductase: Glov_1936, Glov_2194.
Step 27: (3R)-3-Hydroxypalmitoyl-[acyl-carrier protein] => trans-Hexadec-2-enoyl-[acp]. (3R)-3-Hydroxypalmitoyl-[acyl-carrier protein] <=> trans-Hexadec-2-enoyl-[acp] + H2O (R04544, EC 4.2.1.59). Catalysed by 3-hydroxyacyl-[acyl-carrier-protein] dehydratase: Glov_0763, Glov_1937, Glov_2191.
Step 28: trans-Hexadec-2-enoyl-[acp] => Hexadecanoyl-[acp]. Hexadecanoyl-[acp] + NAD+ <=> trans-Hexadec-2-enoyl-[acp] + NADH + H+ (R04969, EC 1.3.1.9). Catalysed by enoyl-[acyl-carrier protein] reductase I: Glov_2912, Glov_3422. Alternatively: Hexadecanoyl-[acp] + NADP+ <=> trans-Hexadec-2-enoyl-[acp] + NADPH + H+ (R04970, EC 1.3.1.10). Catalysed by enoyl-[acyl-carrier protein] reductase I: Glov_2912, Glov_3422.

## Fatty acid biosynthesis, initiation (module M00082, complete in this genome)
Step 1: Acetyl-CoA => Malonyl-CoA. ATP + Acetyl-CoA + HCO3- <=> ADP + Orthophosphate + Malonyl-CoA (R00742, EC 6.4.1.2). Catalysed by acetyl-CoA carboxylase, biotin carboxylase subunit: Glov_1598; acetyl-CoA carboxylase carboxyl transferase subunit alpha: Glov_2724; acetyl-CoA carboxylase carboxyl transferase subunit beta: Glov_1237; acetyl-CoA carboxylase biotin carboxyl carrier protein: Glov_1597.
Step 2: Malonyl-CoA => Malonyl-[acyl-carrier protein]. Malonyl-CoA + Acyl-carrier protein <=> CoA + Malonyl-[acyl-carrier protein] (R01626, EC 2.3.1.39). Catalysed by [acyl-carrier-protein] S-malonyltransferase: Glov_1938, Glov_2202.
Step 3: From the substrate of step 1: Acetyl-CoA => Acetyl-[acyl-carrier protein]. Reaction R01624. No gene is listed for this step.
Step 4: Acetyl-[acyl-carrier protein] + Malonyl-[acyl-carrier protein] => Acetoacetyl-[acp]. Reaction R04355 (Glov_1934, Glov_2192, Glov_2193), as in step 1 of module M00083.
Alternative to steps 3-4: Acetyl-CoA + Malonyl-[acyl-carrier protein] => Acetoacetyl-[acp]. Acetyl-CoA + Malonyl-[acyl-carrier protein] <=> Acetoacetyl-[acp] + CoA + CO2 (R10707, EC 2.3.1.180). Catalysed by 3-oxoacyl-[acyl-carrier-protein] synthase III: Glov_0418, Glov_1939, Glov_2408, Glov_2418.

## Further reactions
Hexadecanoyl-[acp] => 3-Oxostearoyl-[acp]. Hexadecanoyl-[acp] + Malonyl-[acyl-carrier protein] <=> 3-Oxostearoyl-[acp] + Acyl-carrier protein + CO2 (R07762, EC 2.3.1.179). Catalysed by 3-oxoacyl-[acyl-carrier-protein] synthase II: Glov_1934, Glov_2192, Glov_2193.
3-Oxostearoyl-[acp] => (3R)-3-Hydroxyoctadecanoyl-[acyl-carrier protein]. 3-Oxostearoyl-[acp] + NADPH + H+ <=> (3R)-3-Hydroxyoctadecanoyl-[acyl-carrier protein] + NADP+ (R07763, EC 1.1.1.100). Catalysed by 3-oxoacyl-[acyl-carrier protein] reductase: Glov_1936, Glov_2194.
(3R)-3-Hydroxyoctadecanoyl-[acyl-carrier protein] => (2E)-Octadecenoyl-[acp]. (3R)-3-Hydroxyoctadecanoyl-[acyl-carrier protein] <=> (2E)-Octadecenoyl-[acp] + H2O (R07764, EC 2.3.1.-, 4.2.1.-). Catalysed by 3-hydroxyacyl-[acyl-carrier-protein] dehydratase: Glov_0763, Glov_1937, Glov_2191.
(2E)-Octadecenoyl-[acp] => Octadecanoyl-[acyl-carrier protein]. (2E)-Octadecenoyl-[acp] + NADH + H+ <=> Octadecanoyl-[acyl-carrier protein] + NAD+ (R07765, EC 1.3.1.9). Catalysed by enoyl-[acyl-carrier protein] reductase I: Glov_2912, Glov_3422.

## Modules complete in this genome
Fatty acid biosynthesis, initiation (M00082)
Fatty acid biosynthesis, elongation (M00083)
